NAD salvage pathway I (PNC VI cycle) in an organism or community that the file does not name
Subsystem of Mergem of draft translated to metanetx (mergem v1.1.0) (natJimenez/eukaryo_methods), a genome-scale metabolic model of an organism or community that the file does not name. It holds 5 reactions and 11 genes.
The model file names no subsystems; reactions are grouped by the subsystem or pathway that their identifiers have in BiGG, VMH, KEGG or MetaCyc, so a group may be only a fragment of its pathway.

1. NAD pyrophosphatase
   NAD+ + H2O → AMP + β-nicotinamide D-ribonucleotide + 2 H+  (cytosol)
   Genes: gp_EGW__ONE____ZERO____ZERO____ZERO____ONE______FOUR____SIX______ONE__ or gp_EGW__ZERO____ZERO____ZERO____SEVEN____FOUR______FOUR____SIX______ONE__

2. NMN nucleosidase
   β-nicotinamide D-ribonucleotide + H2O → D-ribofuranose 5-phosphate + nicotinamide + H+  (cytosol)
   Genes: gp_EGW__ZERO____FOUR____FOUR____SIX____TWO______FOUR____SIX______ONE__

3. nicotinate phosphoribosyltransferase
   nicotinate + 5-phospho-α-D-ribose 1-diphosphate + ATP + H2O → β-nicotinate D-ribonucleotide + diphosphate + ADP + phosphate  (cytosol)
   Genes: gp_EGW__ONE____ONE____SEVEN____ZERO____ZERO______FOUR____SIX______ONE__

4. nicotinate-nucleotide adenylyltransferase
   H+ + β-nicotinate D-ribonucleotide + ATP → nicotinate adenine dinucleotide + diphosphate  (cytosol)
   Genes: gp_EGW__ZERO____ZERO____FOUR____SIX____EIGHT______FOUR____SIX______ONE__ or gp_EGW__ZERO____ZERO____FOUR____THREE____ZERO______FOUR____SIX______ONE__ or gp_EGW__ZERO____EIGHT____SEVEN____ZERO____FOUR______FOUR____SIX______ONE__ or gp_EGW__ZERO____ZERO____FOUR____SIX____NINE______FOUR____SIX______ONE__ or gp_EGV__NINE____NINE____SEVEN____THREE____EIGHT______FOUR____SIX______ONE__ or gp_EGW__ZERO____SIX____FIVE____TWO____NINE______FOUR____SIX______ONE__

5. glutamine-dependent NAD(+) synthetase
   ATP + nicotinate adenine dinucleotide + L-glutamine + H2O → H+ + L-glutamate + AMP + diphosphate + NAD+  (cytosol)
   Genes: gp_EGW__ZERO____ONE____NINE____TWO____SIX______FOUR____SIX______ONE__

Genes: gp_EGW__ZERO____ONE____NINE____TWO____SIX______FOUR____SIX______ONE__, gp_EGW__ONE____ZERO____ZERO____ZERO____ONE______FOUR____SIX______ONE__, gp_EGW__ZERO____ZERO____ZERO____SEVEN____FOUR______FOUR____SIX______ONE__, gp_EGW__ZERO____ZERO____FOUR____SIX____EIGHT______FOUR____SIX______ONE__, gp_EGW__ZERO____ZERO____FOUR____THREE____ZERO______FOUR____SIX______ONE__, gp_EGW__ZERO____EIGHT____SEVEN____ZERO____FOUR______FOUR____SIX______ONE__, gp_EGW__ZERO____ZERO____FOUR____SIX____NINE______FOUR____SIX______ONE__, gp_EGV__NINE____NINE____SEVEN____THREE____EIGHT______FOUR____SIX______ONE__, gp_EGW__ZERO____SIX____FIVE____TWO____NINE______FOUR____SIX______ONE__, gp_EGW__ONE____ONE____SEVEN____ZERO____ZERO______FOUR____SIX______ONE__, gp_EGW__ZERO____FOUR____FOUR____SIX____TWO______FOUR____SIX______ONE__